Lactobacillus acidophilus NCFM (Tjmoutinho/Lactobacillus): Valine, leucine and isoleucine degradation
Organism: Lactobacillus acidophilus NCFM
4 reactions and 2 genes.
The model file names no subsystems; reactions are grouped by the subsystem or pathway that their identifiers have in BiGG, VMH, KEGG or MetaCyc, so a group may be only a fragment of its pathway.

reaction | equation | compartment | EC | gene rule | PMID
rxn01575_c: L-Isoleucine:2-oxoglutarate aminotransferase | 2-Oxoglutarate + L-Isoleucine <=> L-Glutamate + 3MOP | cytosol | 2.6.1.42 | 272621_._13_._peg_._1269 | -
rxn00903_c: L-Valine:2-oxoglutarate aminotransferase | 2-Oxoglutarate + L-Valine <=> L-Glutamate + 3-Methyl-2-oxobutanoate | cytosol | 2.6.1.42, 2.6.1.6 | 272621_._13_._peg_._1269 | -
rxn00806_c: L-Leucine:2-oxoglutarate aminotransferase | 2-Oxoglutarate + L-Leucine <=> L-Glutamate + 4MOP | cytosol | 2.6.1.42, 2.6.1.6, 2.6.1.67 | 272621_._13_._peg_._1269 | -
rxn00676_c: acetyl-CoA:propanoyl-CoA 2-C-acetyltransferase | Acetyl-CoA + Propionyl-CoA <=> CoA + 2-Methylacetoacetyl-CoA | cytosol | 2.3.1.16, 2.3.1.9 | 272621_._13_._peg_._598 | -

Genes: 272621_._13_._peg_._1269, 272621_._13_._peg_._598